IMPSYN-HIGH-HCO3 in an organism or community that the file does not name
Subsystem of L_lactis_NZ9000 (DriesClose/Validation-PaRMMoSaHN), a genome-scale metabolic model of an organism or community that the file does not name. It holds 6 reactions and 4 genes.

1. N6-(1,2-dicarboxyethyl)AMP AMP-lyase (fumarate-forming) (rxn00800_c0), EC 4.3.2.2
   Adenylosuccinate <=> AMP + Fumarate  (cytosol)
   Genes: KDHFCO_04125

2. 1-(5'-Phosphoribosyl)-5-amino-4-(N-succinocarboxamide)-imidazole AMP-lyase (rxn03136_c0), EC 4.3.2.2
   SAICAR <=> H+ + Fumarate + AICAR  (cytosol)
   Genes: KDHFCO_04125

3. 10-Formyltetrahydrofolate:5'-phosphoribosyl-5-amino-4-imidazolecarboxamide formyltransferase (rxn03137_c0), EC 2.1.2.3
   10-Formyltetrahydrofolate + AICAR <=> Tetrahydrofolate + FAICAR  (cytosol)
   Genes: KDHFCO_05210

4. IMP 1,2-hydrolase (decyclizing) (rxn00832_c0), EC 3.5.4.10
   H2O + IMP <=> FAICAR  (cytosol)
   Genes: KDHFCO_05210

5. NCAIR synthetase and NCAIR mutase (rxn05229_c0), EC 6.3.4.18
   ATP + H2CO3 + AIR => Phosphate + H+ + ADP + 5'-Phosphoribosyl-4-carboxy-5-aminoimidazole  (cytosol)
   Genes: KDHFCO_05250

6. 1-(5-Phosphoribosyl)-5-amino-4-carboxyimidazole:L-aspartate ligase (ADP-forming) (rxn03147_c0), EC 6.3.2.6
   ATP + L-Aspartate + 5'-Phosphoribosyl-4-carboxy-5-aminoimidazole => Phosphate + H+ + ADP + SAICAR  (cytosol)
   Genes: KDHFCO_05085

Genes: KDHFCO_04125, KDHFCO_05210, KDHFCO_05085, KDHFCO_05250